AGORA2 Mycobacterium abscessus 5S 0708: genome-scale metabolic model of Mycobacterium abscessus 5S 0708 (version 2.01)
AGORA2 reconstructs the metabolism of human-associated microbes: drafts from KBase/ModelSEED refined with the DEMETER pipeline (Heinken et al. 2023, PMID 36658342).

The model has 1327 reactions, 1171 metabolites and 1065 genes. Metabolites by compartment: cytoplasm 1040, extracellular 131.
Reactions are grouped by the subsystem they have in other AGORA2 strains.

Subsystems (reactions, genes):
- Fatty acid synthesis: 149, 95
- Exchange/demand reaction: 146, 110
- Glycerophospholipid metabolism: 144, 24
- Transport, extracellular: 136, 91
- Cell wall biosynthesis: 56, 21
- Nucleotide interconversion: 52, 38
- Valine, leucine, and isoleucine metabolism: 36, 70
- Vitamin B12 metabolism: 31, 23
- Respiration: 26, 45
- Glycolysis/gluconeogenesis: 24, 40
- Folate metabolism: 24, 19
- Citric acid cycle: 23, 28
- Arginine and proline metabolism: 23, 28
- Ubiquinone and other terpenoid-quinone biosynthesis: 19, 11
- Glycine, serine, alanine, and threonine metabolism: 18, 28
- Peptide metabolism: 18, 6
- Methionine and cysteine metabolism: 17, 20
- NAD metabolism: 17, 18
- Pentose phosphate pathway: 17, 17
- Phenylalanine metabolism: 16, 23
- Terpenoid backbone biosynthesis: 15, 9
- Purine catabolism: 14, 15
- Histidine metabolism: 13, 22
- Purine synthesis: 12, 17
- Thiamine metabolism: 12, 19
- Vitamin B2 metabolism: 12, 9
- Pyruvate metabolism: 11, 25
- CoA synthesis: 11, 11
- Glyoxylate and dicarboxylate metabolism: 11, 17
- Glutamate metabolism: 10, 15
- Aminosugar metabolism: 10, 10
- Heme synthesis: 10, 9
- Lysine metabolism: 9, 10
- Propanoate metabolism: 9, 47
- Tryptophan metabolism: 9, 24
- Fatty acid oxidation: 9, 24
- Alanine and aspartate metabolism: 9, 14
- Sulfur metabolism: 9, 22
- Pyrimidine synthesis: 9, 13
- Butanoate metabolism: 8, 33
- Vitamin B6 metabolism: 8, 13
- Biotin metabolism: 7, 5
- Nitrogen metabolism: 7, 4
- Pyrimidine catabolism: 7, 6
- Tyrosine metabolism: 6, 13
- Urea cycle: 6, 11
- Fructose and mannose metabolism: 6, 7
- Benzoate degradation: 5, 7
- Glutathione metabolism: 5, 9
- Beta-alanine metabolism: 5, 13
- Galactose metabolism: 5, 7
- Unassigned: 5, 3
- Drug metabolism: 4, 3
- Nucleotide salvage pathway: 4, 4
- Starch and sucrose metabolism: 4, 5
- Inositol phosphate metabolism: 4, 2
- Cholesterol metabolism: 3, 2
- Naphthalene degradation: 3, 2
- ROS detoxification: 3, 10
- Polycyclic aromatic hydrocarbon degradation: 2, 2
- Aminobenzoate degradation: 2, 2
- Pentose and glucuronate interconversions: 2, 3
- Oxidative phosphorylation: 2, 8
- Others: 2, 2
- Nucleotide sugar metabolism: 2, 2
- tRNA Charging: 2, 2
- Tetrahydrobiopterin metabolism: 2, 2
- Ascorbate and aldarate metabolism: 2, 1
- Squalene and cholesterol synthesis: 2, 2
- Carbon fixation pathways in prokaryotes: 1, 22
- Miscellaneous: 1, 5
- Selenoamino acid metabolism: 1, 2
- Biosynthesis of siderophore group nonribosomal peptides: 1, 1
- Lipopolysaccharide biosynthesis: 1, 1
- Reactions with no subsystem: 1, 0